tricarboxylic acid cycle in Arabidopsis thaliana
Subsystem of ArabidopsisCoreModel (emilpaulitz/PCM), a genome-scale metabolic model of Arabidopsis thaliana. It holds 5 reactions and 14 genes.

1. iCit dehydrogenase, EC 1.1.1.41
   NAD+ + Isocitrate -> CO2 + NADH + 2-Oxoglutarate  (mitochondrion)
   Genes: (IDH1 [AT4G35260] or IDH2 [AT2G17130] or IDH-III [AT4G35650]) and (IDH-V [AT5G03290] or IDH-VI [AT3G09810])

2. KG dehydrogenase, EC 1.2.4.2
   H+ + Lipoamide + 2-Oxoglutarate -> CO2 + Succinyldihydrolipoamide  (mitochondrion)
   Genes: AT5G65750 or AT3G55410

3. DHL succinyltransferase, EC 2.3.1.61
   CoA + Succinyldihydrolipoamide -> Dihydrolipoamide + Succinyl-CoA  (mitochondrion)
   Genes: AT5G55070 or AT4G26910

4. SCA-CoA ligase, EC 6.2.1.5
   Succinyl-CoA + ADP + Orthophosphate -> CoA + Succinate + ATP  (mitochondrion)
   Genes: (AT5G08300 or AT5G23250) and AT2G20420

5. Fum hydratase, EC 4.2.1.2
   H2O + Fumarate <-> Malate  (mitochondrion)
   Genes: FUM1 [AT2G47510] or FUM2 [AT5G50950]